One subsystem of Lactobacillus sp. HMSC17G08 (Tjmoutinho/Lactobacillus), a genome-scale metabolic model of Lactobacillus sp. HMSC17G08: 12 reactions and 8 genes.
The model file names no subsystems; reactions are grouped by the subsystem or pathway that their identifiers have in BiGG, VMH, KEGG or MetaCyc, so a group may be only a fragment of its pathway.

1. ATP:L-glutamate 5-phosphotransferase, EC 2.7.2.11
   ATP + L-Glutamate <-> ADP + L-Glutamyl 5-phosphate  (cytosol)
   Genes: 1581051_._3_._peg_._1647

2. L-glutamate-5-semialdehyde:NADP+ 5-oxidoreductase (phosphorylating), EC 1.2.1.41
   NADPH + H+ + L-Glutamyl 5-phosphate -> NADP + Phosphate + L-Glutamate5-semialdehyde  (cytosol)
   Genes: 1581051_._3_._peg_._1648

3. L-glutamate 5-semialdehyde dehydratase (spontaneous)
   L-Glutamate5-semialdehyde -> H2O + H+ + 1-Pyrroline-5-carboxylate  (cytosol)

4. L-Proline:NADP+ 5-oxidoreductase, EC 1.5.1.2
   NADP + L-Proline <-> NADPH + 2 H+ + 1-Pyrroline-5-carboxylate  (cytosol)
   Genes: 1581051_._3_._peg_._2223

5. L-Proline:NAD+ 5-oxidoreductase, EC 1.5.1.2
   NAD + L-Proline <-> NADH + 2 H+ + 1-Pyrroline-5-carboxylate  (cytosol)
   Genes: 1581051_._3_._peg_._2223

6. L-Ornithine:2-oxo-acid aminotransferase, EC 2.6.1.13
   L-Glutamate + L-Glutamate5-semialdehyde -> 2-Oxoglutarate + Ornithine  (cytosol)

7. L-ornithine carboxy-lyase (putrescine-forming), EC 4.1.1.17
   Ornithine + H+ -> CO2 + Putrescine  (cytosol)
   Genes: 1581051_._3_._peg_._1017 or 1581051_._3_._peg_._1224

8. L-Arginine:4-aminobutanoate amidinotransferase, EC 2.1.4.1
   L-Arginine + GABA <-> Ornithine + 4-Guanidinobutanoate  (cytosol)
   Genes: 1581051_._3_._peg_._1709

9. gamma-glutamyl-gamma aminobutyric acid dehydrogenase, EC 1.2.1.-
   H2O + NADP + gamma-glutamyl-gamma-butyraldehyde -> NADPH + 2 H+ + gamma-Glutamyl-GABA  (cytosol)
   Genes: 1581051_._3_._peg_._1228

10. 4-Guanidinobutanamide amidohydrolase, EC 3.5.1.4
   H2O + 4-Guanidinobutanamide -> NH3 + 4-Guanidinobutanoate  (cytosol)
   Genes: 1581051_._3_._peg_._1390

11. 4-aminobutanal:NAD+ 1-oxidoreductase, EC 1.2.1.-, 1.2.1.19, 1.2.1.3
   H2O + NAD + 4-Aminobutanal -> NADH + 2 H+ + GABA  (cytosol)
   Genes: 1581051_._3_._peg_._1228

12. rxn05126, EC 1.2.1.-
   H2O + NAD + gamma-glutamyl-gamma-butyraldehyde -> NADH + 2 H+ + gamma-Glutamyl-GABA  (cytosol)
   Genes: 1581051_._3_._peg_._1228

Subsystem: Arginine and proline metabolism